# Cardiolipin Biosynthesis CL(a-15:0/i-18:0/25:0/a-25:0) (PW479922)

Organism: Homo sapiens
Category: Metabolic

## Summary
Cardiolipin (CL) is an important component of the inner mitochondrial membrane where it constitutes about 20% of the total lipid composition. It is essential for the optimal function of numerous enzymes that are involved in mitochondrial energy metabolism (Wikipedia). Cardiolipin biosynthesis occurs mainly in the mitochondria, but there also exists an alternative synthesis route for CDP-diacylglycerol that takes place in the endoplasmic reticulum. This second route may supplement this pathway. All membrane-localized enzymes are coloured dark green in the image. First, dihydroxyacetone phosphate (or glycerone phosphate) from glycolysis is used by the cytosolic enzyme glycerol-3-phosphate dehydrogenase [NAD(+)] to synthesize sn-glycerol 3-phosphate. Second, the mitochondrial outer membrane enzyme glycerol-3-phosphate acyltransferase esterifies an acyl-group to the sn-1 position of sn-glycerol 3-phosphate to form 1-acyl-sn-glycerol 3-phosphate (lysophosphatidic acid or LPA). Third, the enzyme 1-acyl-sn-glycerol-3-phosphate acyltransferase converts LPA into phosphatidic acid (PA or 1,2-diacyl-sn-glycerol 3-phosphate) by esterifying an acyl-group to the sn-2 position of the glycerol backbone. PA is then transferred to the inner mitochondrial membrane to continue cardiolipin synthesis. Fourth, magnesium-dependent phosphatidate cytidylyltransferase catalyzes the conversion of PA into CDP-diacylglycerol. Fifth, CDP-diacylglycerol--glycerol-3-phosphate 3-phosphatidyltransferase synthesizes phosphatidylglycerophosphate (PGP). Sixth, phosphatidylglycerophosphatase and protein-tyrosine phosphatase dephosphorylates PGP to form phosphatidylglycerol (PG). Last, cardiolipin synthase catalyzes the synthesis of cardiolipin by transferring a phosphatidyl group from a second CDP-diacylglycerol to PG. It requires a divalent metal cation cofactor.

## Reactions among these elements
1. Dihydroxyacetone phosphate + NADH => Glycerol 3-phosphate + NAD; catalysed by Glycerol-3-phosphate dehydrogenase [NAD(+)], cytoplasmic (GPD1)

## Proteins
Glycerol-3-phosphate dehydrogenase [NAD(+)], cytoplasmic (GPD1, P21695); 1-Acyl-sn-glycerol-3-phosphate acyltransferase epsilon (AGPAT5, Q9NUQ2); Phosphatidate cytidylyltransferase 2 (CDS2, O95674); CDP-diacylglycerol--glycerol-3-phosphate 3-phosphatidyltransferase, mitochondrial (PGS1, Q32NB8); Phosphatidylglycerophosphatase and protein-tyrosine phosphatase 1 (PTPMT1, Q8WUK0); Cardiolipin synthase (CRLS1, Q9UJA2); Glycerol-3-phosphate acyltransferase

## Genes in the diagram
GPAM

## Metabolites
Anteisopentadecanoyl-CoA; CDP-DG(a-15:0/i-18:0); Coenzyme A; Cytidine monophosphate; Cytidine triphosphate; Dihydroxyacetone phosphate; Glycerol 3-phosphate; Hydrogen Ion; Isooctadecanoyl-CoA; NAD; NADH; PG(16:0/16:0); Phosphate; Pyrophosphate; Water

## References
PMID 16678169, PMID 21173190, PMID 22409430, PMID 16460752